Glycerolipid metabolism in Aminobacterium colombiense (strain DSM 12261 / ALA-1)
Subsystem of Path2Models BMID000000140727, a genome-scale metabolic model of Aminobacterium colombiense (strain DSM 12261 / ALA-1). It holds 3 reactions and 6 genes.
The model assigns no subsystems; reactions are grouped by the KEGG pathway of their KEGG reaction, so a group may be only a fragment of its pathway. Arrows are two-way because the pipeline did not curate directions.

reaction | equation | compartment | EC | gene rule | PMID
acyl-CoA:1-acyl-sn-glycerol-3-phosphate 2-O-acyltransferase | a 1,2-diacylglycerol-3-phosphate + CoA <=> 1-acyl-sn-glycerol 3-phosphate + acyl-CoA | intracellular | 2.3.1.51 | AMICO_RS05565 [Amico_1088] or MetaCyc_GHQ0_1135_MONOMER | -
acyl-CoA:sn-glycerol-3-phosphate 1-O-acyltransferase | CoA + 1-acyl-sn-glycerol 3-phosphate <=> acyl-CoA + sn-glycerol 3-phosphate(2-) | intracellular | 2.3.1.15 | plsY [Amico_0561] or plsX [Amico_1067] or MetaCyc_GHQ0_580_MONOMER | -
UDPgalactose:1,2-diacylglycerol 3-beta-D-galactosyltransferase | H(+) + UDP + 1,2-diacyl-3-beta-D-galactosyl-sn-glycerol <=> 1,2-diacyl-sn-glycerol + UDP-alpha-D-galactose | intracellular | 2.4.1.46 | MetaCyc_GHQ0_52_MONOMER | -

Genes: AMICO_RS05565, MetaCyc_GHQ0_1135_MONOMER, plsY, plsX, MetaCyc_GHQ0_580_MONOMER, MetaCyc_GHQ0_52_MONOMER